One subsystem of Aminobacterium_colombiense_DSM_12261_SEED_model (Waschina/gapseqEval), a genome-scale metabolic model of Aminobacterium colombiense DSM 12261: 6 reactions and 8 genes.
The model file names no subsystems; reactions are grouped by the subsystem or pathway that their identifiers have in BiGG, VMH, KEGG or MetaCyc, so a group may be only a fragment of its pathway.

1. Succinate:CoA ligase (ADP-forming), EC 6.2.1.5
   ATP + CoA + Succinate <-> ADP + Phosphate + Succinyl-CoA  (cytosol_0)
   Genes: fig|572547.3.peg.536 and fig|572547.3.peg.535

2. Isocitrate:NAD+ oxidoreductase (decarboxylating), EC 1.1.1.286, 1.1.1.41
   NAD + Isocitrate -> NADH + CO2 + 2-Oxoglutarate  (cytosol_0)
   Genes: fig|572547.3.peg.1344

3. S malate hydro lyase fumarate forming, EC 4.2.1.2
   L-Malate <-> H2O + Fumarate  (cytosol_0)
   Genes: fig|572547.3.peg.141

4. isocitrate hydro lyase cis aconitate forming, EC 4.2.1.3
   Isocitrate <-> H2O + cis-Aconitate  (cytosol_0)
   Genes: fig|572547.3.peg.1767 or fig|572547.3.peg.1766

5. citrate hydro lyase cis aconitate forming, EC 4.2.1.3, 4.2.1.4
   Citrate <-> H2O + cis-Aconitate  (cytosol_0)
   Genes: fig|572547.3.peg.1767 or fig|572547.3.peg.1766

6. acetyl CoA oxaloacetate C acetyltransferase thioester hydrolysing, EC 2.3.3.1, 2.3.3.16, 2.3.3.3
   H2O + Acetyl-CoA + Oxaloacetate -> CoA + H+ + Citrate  (cytosol_0)
   Genes: fig|572547.3.peg.102 or fig|572547.3.peg.1353

Genes: fig|572547.3.peg.536, fig|572547.3.peg.535, fig|572547.3.peg.1344, fig|572547.3.peg.141, fig|572547.3.peg.1767, fig|572547.3.peg.1766, fig|572547.3.peg.102, fig|572547.3.peg.1353

Subsystem: Citrate cycle (TCA cycle)